1174 (emmaatlls/git_repository_emma): genome-scale metabolic model of an organism or community that the file does not name
File 1174.xml in the GitHub repository emmaatlls/git_repository_emma.

The model has 2708 reactions, 1798 metabolites and 1385 genes. Metabolites by compartment: cytosol 1218, periplasm 301, extracellular space 279.
The model file names no subsystems; reactions are grouped by the subsystem or pathway that their identifiers have in BiGG, VMH, KEGG or MetaCyc, so a group may be only a fragment of its pathway.

Subsystems (reactions, genes):
- Reactions with no subsystem: 291, 22
- Transport, Inner Membrane: 240, 169
- Fatty Acid Metabolism: 129, 15
- Alternate Carbon Metabolism: 127, 143
- Transport: 127, 105
- Cofactor and Prosthetic Group Biosynthesis: 122, 125
- Transport, Outer Membrane Porin: 117, 6
- Glycerophospholipid metabolism: 112, 27
- Nucleotide Salvage Pathway: 91, 83
- PHAs Metabolism: 72, 4
- Transport, Outer Membrane: 71, 18
- Inorganic Ion Transport and Metabolism: 63, 73
- Membrane Lipid Metabolism: 56, 39
- Arginine and proline metabolism: 46, 46
- Cell Envelope Biosynthesis: 43, 43
- Murein Recycling: 31, 33
- Oxidative Phosphorylation: 30, 61
- Cholesterol degradation: 29, 16
- Purine and Pyrimidine Biosynthesis: 28, 32
- Transport, extracellular: 25, 17
- Alternate Carbon and Nitrogen source, Amines and Polyamines Metabolism: 25, 19
- Valine, leucine, and isoleucine metabolism: 24, 35
- Tyrosine, Tryptophan, and Phenylalanine Metabolism: 24, 31
- Transport, ABC system: 22, 38
- Aromatic Compounds Degradation, B Ketoadipate pathway: 21, 21
- Glycolysis / Gluconeogenesis: 20, 24
- Pyruvate metabolism: 18, 25
- Methionine Metabolism: 18, 26
- Cysteine Metabolism: 17, 28
- Transport, solvent extrusion: 17, 14
- Threonine and Lysine Metabolism: 17, 24
- Nitrogen metabolism: 16, 12
- Lysine metabolism: 15, 10
- Exchange and demand reactions: 15, 0
- Folate Metabolism: 15, 21
- Alternate Carbon and Nitrogen source, Dipeptide Metabolism: 14, 2
- Citric Acid Cycle: 14, 23
- Butanoate metabolism: 14, 23
- Murein Biosynthesis: 13, 10
- Histidine metabolism: 13, 16
- Pentose phosphate pathway: 13, 12
- Amino Acid Metabolism: 12, 6
- Glycine and Serine Metabolism: 12, 21
- Iron uptake and metabolism: 12, 9
- Membrane Metabolism: 12, 2
- Lipids: 11, 8
- Carbohydrates and related molecules: 11, 7
- ATP-driven transport: 11, 15
- Xenobiotic tolerance: 11, 6
- Lipopolysaccharide Biosynthesis / Recycling: 11, 11
- Alanine and Aspartate Metabolism: 10, 15
- 4 hydroxyphenylacetate catabolism: 9, 8
- Valine, leucine and isoleucine degradation: 9, 23
- Aromatic Compound degradation: 9, 8
- Starch and sucrose metabolism: 9, 3
- Alternate Carbon, Levulinate Metabolism: 8, 4
- Phenylalanine, tyrosine and tryptophan biosynthesis: 8, 7
- Anaplerotic Reactions: 8, 9
- Metabolite Repair: 8, 2
- Alternate Carbon and Nitrogen source, D Amino acids Metabolism: 7, 2
- Propanoate metabolism: 7, 9
- Fatty Acid Degradation: 7, 9
- Nucleotide Metabolism: 7, 4
- Amino acids and related molecules: 7, 4
- Fatty acid activation: 7, 6
- Phosphate and sulfur: 7, 1
- Glutamate metabolism: 7, 9
- Central Metabolism: 6, 8
- Tyrosine metabolism: 6, 10
- Alternate Carbon and Nitrogen source, Nucleotide Metabolism: 6, 3
- Aromatic Compounds Degradation, Nicotinic acid pathway: 6, 7
- Fructose and mannose metabolism: 6, 5
- Methylglyoxal Metabolism: 6, 16
- Cofactor and Prosthetic Group Metabolism: 6, 11
- Vitamins and Cofactor Biosynthesis: 6, 3
- Secondary transporters: 6, 3
- Glyoxylate and dicarboxylate metabolism: 6, 16
- Glyoxylate Metabolism: 5, 6
- Alternate Carbon, Ascorbate and Aldarate Metabolism: 5, 4
- Other Amino Acid Metabolism: 5, 7
- Sulfur metabolism: 5, 6
- Heavy Metal Tolerance: 5, 2
- Glycine, serine and threonine metabolism: 5, 9
- Alternate Carbon and Nitrogen source, Ectoine Metabolism: 4, 3
- Redox Metabolism: 4, 4
- Pyrimidine catabolism: 4, 2
- Aromatic Compounds Degradation, Gallic acid Metabolism: 4, 3
- Riboflavin metabolism: 3, 4
- Transport of unknown mechanism: 3, 0
- Purine metabolism: 3, 3
- Purine metabolism (De novo): 3, 4
- TCA cycle: 3, 6
- Stickland Reaction: 3, 1
- Tryptophan metabolism: 3, 7
- Lysine degradation: 3, 2
- Carbohydrate Metabolism: 3, 3
- Nicotinate and nicotinamide metabolism: 3, 2
- Pyrimidine metabolism: 3, 3
- Nucleotides: 3, 3
- Membrane bioenergetics: 3, 2
- Oxidoreduction of electron transfer metabolites: 3, 3
- Terpenoid backbone biosynthesis: 3, 4
- Inorganic polyphosphates metabolism: 3, 2
- Fatty acid synthesis: 3, 2
- Vitamin B6 metabolism: 3, 3
- Phenylalanine metabolism: 3, 8
- Lipid Metabolism: 2, 1
- Benzoate degradation: 2, 5
- Aromatic Acid Breakdown: 2, 2
- Vitamins & Cofactor Biosynthesis: 2, 1
- Nucleotides and nucleic acids: 2, 2
- Purine synthesis: 2, 1
- Selenoamino acid metabolism: 2, 1
- Glycerolipid metabolism: 2, 8
- 1 2 Propanediol Catabolism: 2, 2
- beta-Alanine metabolism: 2, 2
- ROS Detoxification: 2, 5
- Aromatic Compounds Degradation, Phenylacetyl CoA Catabolom: 2, 1
- Fatty acid biosynthesis: 2, 1
- Lysine biosynthesis: 2, 2
- Folate biosynthesis: 2, 2
- Phenylacetyl-CoA pathway: 2, 4
- NAD Metabolism: 2, 3
- PEP-dependent transporter: 2, 2
- Galactose metabolism: 2, 1
- Glutathione metabolism: 2, 7
- Aromatic Compounds Degradation, Toluene Pathway: 2, 1
- Channel-type facilitator: 2, 2
- Biomass and maintenance functions: 2, 2
- Gluconeogenesis: 2, 2
- Aminosugar metabolism: 2, 2
- Ubiquinone and other terpenoid-quinone biosynthesis: 1, 0
- Urea cycle and metabolism of amino groups: 1, 4
- Cofactor and Prosthetic Group Biosynthesis, Thiamine Metabolism: 1, 0
- PHB byosynthesis: 1, 1
- Amino acid metabolism: Valine, Leucine and Isoleucine biosynthesis: 1, 4
- Energy Production and Conversion: 1, 1
- Alternate Carbon, Butanediol Metabolism: 1, 3
- Coenzymes and prosthetic groups: 1, 1
- IMP Biosynthesis: 1, 1
- Ubiquinone Biosynthesis: 1, 1
- Cofactor and Prosthetic Group Biosynthesis, Pantothenate and CoA Biosynthesis: 1, 1
- Pentose and glucuronate interconversions: 1, 1
- Urea cycle/amino group metabolism: 1, 1
- ARG transport: 1, 1
- Cellulose Metabolism: 1, 1
- Other function: 1, 1
- Carbon metabolism: 1, 3
- Sulfite metabolism: 1, 7
- Methane metabolism: 1, 7
- Photosynthesis: 1, 2
- Glycolysis: 1, 1
- One carbon pool by folate: 1, 0
- Vitamin B12 and protoheme metabolism: 1, 0
- Amino acid metabolism: Alanine, Aspartate and Glutamate metabolism: 1, 1
- Calvin cycle/Pentose phosphate pathway: 1, 1
- Fatty acid elongation: 1, 2
- Cofactor and Prosthetic Group Biosynthesis, Terpenoid backbone biosynthesis: 1, 1
- Cysteine and methionine metabolism: 1, 1
- Inositol phosphate metabolism: 1, 0
- Inositol Metabolism: 1, 1
- Nitrite metabolism: 1, 1
- Other: 1, 0
- D-Arginine and D-ornithine metabolism: 1, 1
- ORN transport: 1, 1
- Photorespiration/Glyoxylate Degredation: 1, 1
- Pantothenate and CoA biosynthesis: 1, 1
- Porphyrin and chlorophyll metabolism: 1, 0
- Glyoxylate Biosynthesis: 1, 0
- Aromatic Compounds Degradation, Homogentisate pathway: 1, 1
- Translation: 1, 2
- Pyridoxine Metabolism: 1, 1
- Thiamine metabolism: 1, 1
- UREA CYCLE: 1, 8

Biomass reaction Biomass reaction: 0.000223 10-Formyltetrahydrofolate [cytosol] + 0.513689 L-Alanine [cytosol] + 0.000223 S-Adenosyl-L-methionine [cytosol] + 0.295792 L-Arginine [cytosol] + 0.241055 L-Asparagine [cytosol] + 0.241055 L-Aspartate [cytosol] + 54.1248 ATP [cytosol] + 0.005205 Calcium [cytosol] + 0.005205 Chloride [cytosol] + 0.000576 Coenzyme A [cytosol] + 0.0001 Co2+ [cytosol] + 0.133508 CTP [cytosol] + 0.000709 Copper [cytosol] + 0.09158 L-Cysteine [cytosol] + 0.026166 DATP [cytosol] + 0.027017 DCTP [cytosol] + 0.027017 DGTP [cytosol] + 0.026166 DTTP [cytosol] + 0.000223 Flavin adenine dinucleotide oxidized [cytosol] + 0.006715 Fe2+ [cytosol] + 0.007808 Iron (Fe3+) [cytosol] + 0.26316 L-Glutamine [cytosol] + 0.26316 L-Glutamate [cytosol] + 0.612638 Glycine [cytosol] + 0.215096 GTP [cytosol] + 48.6015 H2O [cytosol] + 0.094738 L-Histidine [cytosol] + 0.290529 L-Isoleucine [cytosol] + 0.195193 Potassium [cytosol] + 0.019456 KDO(2)-lipid IV(A) [periplasm] + 0.450531 L-Leucine [cytosol] + 0.343161 L-Lysine [cytosol] + 0.153686 L-Methionine [cytosol] + 0.008675 Magnesium [cytosol] + 0.000223 5,10-Methylenetetrahydrofolate [cytosol] + 0.000691 Manganese [cytosol] + 0.0001 Menaquinol 8 [cytosol] + 0.013894 Two disacharide linked murein units, pentapeptide crosslinked tetrapeptide (A2pm->D-ala) (middle of chain) [periplasm] + 0.001831 Nicotinamide adenine dinucleotide [cytosol] + 0.000447 Nicotinamide adenine dinucleotide phosphate [cytosol] + 0.017868 Phosphatidylethanolamine (dihexadecanoyl, n-C16:0) [cytosol] + 0.045946 Phosphatidylethanolamine (dihexadecanoyl, n-C16:0) [periplasm] + 0.054154 Phosphatidylethanolamine (dihexadec-9enoyl, n-C16:1) [cytosol] + 0.02106 Phosphatidylethanolamine (dihexadec-9enoyl, n-C16:1) [periplasm] + 0.185265 L-Phenylalanine [cytosol] + 0.000223 Protoheme [cytosol] + 0.221055 L-Proline [cytosol] + 0.000223 Pyridoxal 5'-phosphate [cytosol] + 0.000223 Riboflavin C17H20N4O6 [cytosol] + 0.215792 L-Serine [cytosol] + 0.000223 Siroheme [cytosol] + 0.004338 Sulfate [cytosol] + 0.000223 5,6,7,8-Tetrahydrofolate [cytosol] + 0.000223 Thiamine diphosphate [cytosol] + 0.253687 L-Threonine [cytosol] + 0.056843 L-Tryptophan [cytosol] + 0.137896 L-Tyrosine [cytosol] + 0.144104 UTP [cytosol] + 0.423162 L-Valine [cytosol] + 0.000341 Zinc [cytosol] => 53.95 ADP [cytosol] + 53.95 H+ [cytosol] + 53.9457 Phosphate [cytosol] + 0.773903 Diphosphate [cytosol]